Cell wall biosynthesis in Clostridium innocuum 2959
Subsystem of AGORA2 Clostridium innocuum 2959, a genome-scale metabolic model of Clostridium innocuum 2959, version 2.01. It holds 59 reactions and 27 genes.

1. R07384 (CDPEAS)
   CMP + 2 H+ + Plasmenylethanolamine ⇌ 1-Alkenyl-2-acylglycerol + CDP-ethanolamine(1-)  (cytosol)
   Genes: g.32468.CDS.4712

2. CDP-glycerol polyglycerophosphate glycerophosphotransferase (CDPGLYCGPT)
   N-Acetyl-beta-D-mannosaminyl-1,4-N-acetyl-D- glucosaminyldiphosphoundecaprenol + 45 CDPglycerol ⇌ 45 CMP + 45 H+ + Prenol-45n teichoic acid  (cytosol)
   Genes: g.32468.CDS.549 and unknown gene

3. D-alanine-polyphosphoribitol ligase (ALAPGPL)
   45 D-alanine + 45 ATP + Prenol-45n teichoic acid → 45 AMP + 45 H2O + 45 Diphosphate + Prenol-45n teichoic acid-alanine substituted  (cytosol)

4. Teichoic acid D-alanine substituted export (TECAAE)
   Peptidoglycan polymer (n-1 subunits) + Prenol-45n teichoic acid-alanine substituted ⇌ glycerol teichoic acid (n=45), linked, D-ala substituted + Undecaprenyl phosphate  (cytosol)
   Genes: (g.32468.CDS.3039 or g.32468.CDS.160) and g.32468.CDS.303

5. UDP-N-acetylglucosamine:undecaprenylphosphate N-acetylglucosamine -1-phosphate transferase (ACGAMT), EC 2.7.8.33
   UDP-N-acetyl-alpha-D-glucosamine(2-) + Undecaprenyl phosphate → UMP + Undecaprenyl diphospho N-acetyl-glucosamine  (cytosol)
   Genes: g.32468.CDS.982

6. Minor teichoic acid synthesis (n=30) (TECA4S)
   H2O + 30 UDP-N-acetyl-D-galactosamine(2-) + 30 UDPglucose ⇌ minor teichoic acid (acetylgalactosamine glucose phosphate, n=30) + 30 UDP + 30 UMP  (cytosol)

7. phospho-N-acetylmuramoyl-pentapeptide-transferase (gamma-glutamate) (PAPPT2), EC 2.7.8.13
   UDP-N-acetylmuramoyl-L-alanyl-gamma-D-glutamyl-L-lysyl-D-alanyl-D-alanine + Undecaprenyl phosphate → Undecaprenyl-diphospho-N-acetylmuramoyl-L-alanyl-gamma-D-glutamyl-L-lysyl-D-alanyl-D-alanine + UMP  (cytosol)
   Genes: g.32468.CDS.4712

8. UDP-N-acetylglucosamine-N-acetylmuramyl-(pentapeptide)pyrophosphoryl-undecaprenol N-acetylglucosamine transferase (UAGPT2), EC 2.4.1.227
   Undecaprenyl-diphospho-N-acetylmuramoyl-L-alanyl-gamma-D-glutamyl-L-lysyl-D-alanyl-D-alanine + UDP-N-acetyl-alpha-D-glucosamine(2-) → H+ + Undecaprenyl-diphospho-N-acetylmuramoyl-(N-acetylglucosamine)-L-alanyl-gamma-D-glutamyl-L-lysyl-D-alanyl-D-alanine + UDP  (cytosol)
   Genes: g.32468.CDS.4790

9. glutamine synthetase (uaaGgla) (GLNSP2), EC 6.3.1.2
   ATP + Ammonium + Undecaprenyl-diphospho-N-acetylmuramoyl-(N-acetylglucosamine)-L-alanyl-gamma-D-glutamyl-L-lysyl-D-alanyl-D-alanine → ADP + H+ + phosphate + Undecaprenyl-diphospho-N-acetylmuramoyl-(N-acetylglucosamine)-L-alanyl-D-isoglutaminyl-L-lysyl-D-alanyl-D-alanine  (cytosol)
   Genes: g.32468.CDS.3223 or g.32468.CDS.3862

10. phospho-N-acetylmuramoyl-pentapeptide-transferase (meso-2,6-diaminopimelate) (PAPPT3), EC 2.7.8.13
   Undecaprenyl phosphate + UDP-N-acetylmuramoyl-L-alanyl-D-glutamyl-meso-2,6-diaminopimeloyl-D-alanyl-D-alanine → Undecaprenyl-diphospho-N-acetylmuramoyl-L-alanyl-D-glutamyl-meso-2,6-diaminopimeloyl-D-alanyl-D-alanine + UMP  (cytosol)
   Genes: g.32468.CDS.4712

11. UDP-N-acetylglucosamine-N-acetylmuramyl-(pentapeptide)pyrophosphoryl-undecaprenol N-acetylglucosamine transferase (UAGPT3), EC 2.4.1.227
   UDP-N-acetyl-alpha-D-glucosamine(2-) + Undecaprenyl-diphospho-N-acetylmuramoyl-L-alanyl-D-glutamyl-meso-2,6-diaminopimeloyl-D-alanyl-D-alanine → H+ + Undecaprenyl-diphospho-N-acetylmuramoyl-(N-acetylglucosamine)-L-ala-D-glu-meso-2,6-diaminopimeloyl-D-ala-D-ala + UDP  (cytosol)
   Genes: g.32468.CDS.4790

12. glutamine synthetase (uaagmda) (GLNSP3), EC 6.3.1.2
   ATP + Ammonium + Undecaprenyl-diphospho-N-acetylmuramoyl-(N-acetylglucosamine)-L-ala-D-glu-meso-2,6-diaminopimeloyl-D-ala-D-ala → ADP + H+ + phosphate + Undecaprenyl-diphospho-N-acetylmuramoyl-(N-acetylglucosamine)-L-alanyl-D-glutaminyl-meso-2,6-diaminopimeloyl-D-alanyl-D-alanine  (cytosol)
   Genes: g.32468.CDS.3223 or g.32468.CDS.3862

13. Peptidoglycan subunit synthesis (PEPGLY)
   Peptidoglycan polymer (n-1 subunits) + H+ + Undecaprenyl-diphospho-N-acetylmuramoyl-(N-acetylglucosamine)-L-ala-D-glu-meso-2,6-diaminopimeloyl-D-ala-D-ala → Peptidoglycan polymer (n subunits) + CO2 + Undecaprenyl diphosphate  (cytosol)
   Genes: g.32468.CDS.4754 or g.32468.CDS.3768 or g.32468.CDS.1251 or g.32468.CDS.3984

14. undecaprenyl-diphosphatase (UDCPDP), EC 3.6.1.27
   H2O + Undecaprenyl diphosphate → H+ + phosphate + Undecaprenyl phosphate  (cytosol)
   Genes: g.32468.CDS.4630

15. Teichoic acid glucose substituted export (TECAGE)
   Peptidoglycan polymer (n-1 subunits) + Prenol-45n teichoic acid-glucose substituted ⇌ glycerol teichoic acid (n=45), linked, glucose substituted + Undecaprenyl phosphate  (cytosol)
   Genes: g.32468.CDS.303 and (g.32468.CDS.3039 or g.32468.CDS.160)

16. Teichoic acid unsubstituted export (TECAUE)
   Peptidoglycan polymer (n-1 subunits) + Prenol-45n teichoic acid ⇌ glycerol teichoic acid (n=45), linked, unsubstituted + Undecaprenyl phosphate  (cytosol)
   Genes: g.32468.CDS.303 and (g.32468.CDS.160 or g.32468.CDS.3039)

17. Polyglycerol-phosphate alpha-glucosyltransferase (PGPGT)
   Prenol-45n teichoic acid + 45 UDPglucose ⇌ 45 H+ + Prenol-45n teichoic acid-glucose substituted + 45 UDP  (cytosol)

18. Ethanolamine ammonia-lyase (ETHAAL), EC 4.3.1.7
   Ethanolamine → Acetaldehyde + Ammonium  (cytosol)
   Genes: g.32468.CDS.3286

19. glucosamine-1-phosphate N-acetyltransferase (G1PACT), EC 2.3.1.157
   Acetyl-CoA + D-Glucosamine 1-phosphate → N-Acetyl-D-glucosamine 1-phosphate + CoA + H+  (cytosol)
   Genes: 999413.4.1165_5_4.peg

20. glutamine synthetase (uaaAgld) (GLNSP1), EC 6.3.1.2
   ATP + Ammonium + Undecaprenyl-diphospho-N-acetylmuramoyl-(N-acetylglucosamine)-L-alanyl-D-glutamyl-L-lysyl-D-alanyl-D-alanine → ADP + H+ + phosphate + Undecaprenyl-diphospho-N-acetylmuramoyl-(N-acetylglucosamine)-L-alanyl-D-glutaminyl-L-lysyl-D-alanyl-D-alanine  (cytosol)
   Genes: g.32468.CDS.3223 or g.32468.CDS.3862

21. Hexadecanoyl(palmitoyl)-glycerol-3-phosphate O-acyltransferase (HDG3PACT)
   Glycerol 3-phosphate + fa6coa,Iso-C16:0 CoA Isohexadecanoyl-CoA ⇌ 1-hexadecanoyl-sn-glycerol 3-phosphate + CoA  (cytosol)
   Genes: g.32468.CDS.3492 and unknown gene

22. isoheptadecanoyl-UDP-glucosyltransferase (monoglucosyl) (IHDUDPMG)
   1,2-Diisoheptadecanoyl-sn-glycerol + UDPglucose ⇌ H+ + Monoglucosyl-1,2 diisoheptadecanoylglycerol + UDP  (cytosol)

23. isoheptadecanoyl-UDP-glucosyltransferase (diglucosyl) (IHDUDPG)
   Monoglucosyl-1,2 diisoheptadecanoylglycerol + UDPglucose ⇌ Diglucosyl-1,2 diisoheptadecanoylglycerol + H+ + UDP  (cytosol)

24. isoheptadecanoyl-lipoteichoic acid synthesis (n=24), linked, unsubstituted (TECA1SI17), EC 2.7.8.12
   24 CDPglycerol + Diglucosyl-1,2 diisoheptadecanoylglycerol ⇌ 24 CMP + 24 H+ + Isoheptadecanoyllipoteichoic acid (n=24), linked, unsubstituted  (cytosol)
   Genes: g.32468.CDS.549

25. Isoheptadecanoyl-lipoteichoic acid synthesis n=24 linked glucose substituted (TECA2SI17)
   Isoheptadecanoyllipoteichoic acid (n=24), linked, unsubstituted + 24 UDPglucose ⇌ 24 H+ + Isoheptadecanoyllipoteichoic acid (n=24), linked, glucose substituted + 24 UDP  (cytosol)

26. Isoheptadecanoyl-lipoteichoic acid synthesis n=24 unlinked D-alanine substituted (TECA3SI17)
   24 D-alanine + 24 ATP + Isoheptadecanoyllipoteichoic acid (n=24), linked, unsubstituted → 24 AMP + 24 H2O + Isoheptadecanoyllipoteichoic acid (n=24), linked, D-alanine substituted + 24 Diphosphate  (cytosol)

27. isoheptadecanoyl-lipoteichoic acid synthesis (n=24), linked, N-acetylglucosamine substituted (TECA5SI17), EC 2.7.8.-
   Isoheptadecanoyllipoteichoic acid (n=24), linked, unsubstituted + 24 UDP-N-acetyl-alpha-D-glucosamine(2-) ⇌ 24 H+ + Isoheptadecanoyllipoteichoic acid (n=24), linked, N-acetyl-D-glucosamine + 24 UDP  (cytosol)
   Genes: g.32468.CDS.982

28. phosphoglucosamine mutase (PGAMT), EC 5.4.2.10
   D-Glucosamine 1-phosphate ⇌ D-Glucosamine 6-phosphate  (cytosol)
   Genes: 999413.4.3907_3.peg

29. Stearoyl-glycerol-3-phosphate O-acyltransferase (SGAT)
   Glycerol 3-phosphate + Stearoyl-CoA (n-C18:0CoA) → 1-octadecanoyl-sn-glycerol 3-phosphate + CoA  (cytosol)
   Genes: unknown gene and g.32468.CDS.3492

30. Stearoyl-UDP-glucosyltransferase monoglucosyl (SUDPMGT)
   1,2-Diacyl-sn-glycerol (dioctadecanoyl, n-C18:0) + UDPglucose → H+ + Monoglucosyl-1,2 distearoylglycerol + UDP  (cytosol)

31. Stearoyl-UDP-glucosyltransferase diglucosyl (SUDPDGT)
   Monoglucosyl-1,2 distearoylglycerol + UDPglucose → Diglucosyl-1,2 distearoylglycerol + H+ + UDP  (cytosol)

32. stearoyl-lipoteichoic acid synthesis (n=24), linked, unsubstituted (TECA1S180), EC 2.7.8.12
   24 CDPglycerol + Diglucosyl-1,2 distearoylglycerol ⇌ 24 CMP + 24 H+ + Stearoyllipoteichoic acid (n=24), linked, unsubstituted  (cytosol)
   Genes: g.32468.CDS.549

33. Stearoyl-lipoteichoic acsd synthesis n=24 linked glucose substituted (TECA2S180)
   Stearoyllipoteichoic acid (n=24), linked, unsubstituted + 24 UDPglucose ⇌ 24 H+ + Stearoyllipoteichoic acid (n=24), linked, glucose substituted + 24 UDP  (cytosol)

34. Stearoyl-lipoteichoic acid synthesis n=24 unlinked D-alanine substituted (TECA3S180)
   24 D-alanine + 24 ATP + Stearoyllipoteichoic acid (n=24), linked, unsubstituted → 24 AMP + 24 H2O + 24 Diphosphate + Stearoyllipoteichoic acid (n=24), linked, D-alanine substituted  (cytosol)

35. stearoyl-lipoteichoic acid synthesis (n=24), linked, N-acetylglucosamine substituted (TECA5S180), EC 2.7.8.-
   Stearoyllipoteichoic acid (n=24), linked, unsubstituted + 24 UDP-N-acetyl-alpha-D-glucosamine(2-) ⇌ 24 H+ + Stearoyllipoteichoic acid (n=24), linked, N-acetyl-D-glucosamine + 24 UDP  (cytosol)
   Genes: g.32468.CDS.982

36. Tetradecanoyl-CoA(myristoyl)-glycerol-3-phosphate O-acyltransferase (TDG3PACT)
   Glycerol 3-phosphate + Tetradecanoyl-CoA (n-C14:0CoA) ⇌ 1-tetradecanoyl-sn-glycerol 3-phosphate + CoA  (cytosol)
   Genes: g.32468.CDS.3492 and unknown gene

37. DTDP-4-Dehydrorhamnose 3, 5-Epimerase (TDPDRE), EC 5.1.3.13
   dTDP-4-dehydro-6-deoxy-alpha-D-glucose(2-) → dTDP-4-dehydro-6-deoxy-L-mannose(2-)  (cytosol)
   Genes: g.32468.CDS.4189

38. myristoyl-lipoteichoic acid synthesis (n=24), linked, unsubstituted (TECA1S140), EC 2.7.8.12
   24 CDPglycerol + Diglucosyl-1,2 dimyristoylglycerol ⇌ 24 CMP + 24 H+ + Myristoyllipoteichoic acid (n=24), linked, unsubstituted  (cytosol)
   Genes: g.32468.CDS.549

39. myristoyl-lipoteichoic acid synthesis (n=24), linked, N-acetylglucosamine substituted (TECA5S140), EC 2.7.8.-
   Myristoyllipoteichoic acid (n=24), linked, unsubstituted + 24 UDP-N-acetyl-alpha-D-glucosamine(2-) ⇌ 24 H+ + Myristoyllipoteichoic acid (n=24), linked, N-acetyl-D-glucosamine + 24 UDP  (cytosol)
   Genes: g.32468.CDS.982

40. palmitoyl-lipoteichoic acid synthesis (n=24), linked, unsubstituted (TECA1S160), EC 2.7.8.12
   24 CDPglycerol + Diglucosyl-1,2 dipalmitoylglycerol ⇌ 24 CMP + 24 H+ + Palmitoyllipoteichoic acid (n=24), linked, unsubstituted  (cytosol)
   Genes: g.32468.CDS.549

41. palmitoyl-lipoteichoic acid synthesis (n=24), linked, N-acetylglucosamine substituted (TECA5S160), EC 2.7.8.-
   Palmitoyllipoteichoic acid (n=24), linked, unsubstituted + 24 UDP-N-acetyl-alpha-D-glucosamine(2-) ⇌ 24 H+ + Palmitoyllipoteichoic acid (n=24), linked, N-acetyl-D-glucosamine + 24 UDP  (cytosol)
   Genes: g.32468.CDS.982

42. anteisopentadecanoyl-lipoteichoic acid synthesis (n=24), linked, unsubstituted (TECA1SAI15), EC 2.7.8.12
   24 CDPglycerol + Diglucosyl-1,2 dianteisopentadecanoylglycerol ⇌ Anteisopentadecanoyllipoteichoic acid (n=24), linked, unsubstituted + 24 CMP + 24 H+  (cytosol)
   Genes: g.32468.CDS.549

43. anteisopentadecanoyl-lipoteichoic acid synthesis (n=24), linked, N-acetylglucosamine substituted (TECA5SAI15), EC 2.7.8.-
   Anteisopentadecanoyllipoteichoic acid (n=24), linked, unsubstituted + 24 UDP-N-acetyl-alpha-D-glucosamine(2-) ⇌ Anteisopentadecanoyllipoteichoic acid (n=24), linked, N-acetyl-D-glucosamine + 24 H+ + 24 UDP  (cytosol)
   Genes: g.32468.CDS.982

44. anteisoheptadecanoyl-lipoteichoic acid synthesis (n=24), linked, unsubstituted (TECA1SAI17), EC 2.7.8.12
   24 CDPglycerol + Diglucosyl-1,2 dianteisoheptadecanoylglycerol ⇌ Anteisoheptadecanoyllipoteichoic acid (n=24), linked, unsubstituted + 24 CMP + 24 H+  (cytosol)
   Genes: g.32468.CDS.549

45. Anteisoheptadecanoyl-lipoteichoic acid synthesis n=24 linked glucose substituted (TECA2SAI17)
   Anteisoheptadecanoyllipoteichoic acid (n=24), linked, unsubstituted + 24 UDPglucose ⇌ Anteisoheptadecanoyllipoteichoic acid (n=24), linked, glucose substituted + 24 H+ + 24 UDP  (cytosol)

46. Anteisoheptadecanoyl-lipoteichoic acid synthesis n=24 unlinked D-alanine substituted (TECA3SAI17)
   Anteisoheptadecanoyllipoteichoic acid (n=24), linked, unsubstituted + 24 D-alanine + 24 ATP → Anteisoheptadecanoyllipoteichoic acid (n=24), linked, D-alanine substituted + 24 AMP + 24 H2O + 24 Diphosphate  (cytosol)

47. anteisoheptadecanoyl-lipoteichoic acid synthesis (n=24), linked, N-acetylglucosamine substituted (TECA5SAI17), EC 2.7.8.-
   Anteisoheptadecanoyllipoteichoic acid (n=24), linked, unsubstituted + 24 UDP-N-acetyl-alpha-D-glucosamine(2-) ⇌ Anteisoheptadecanoyllipoteichoic acid (n=24), linked, N-acetyl-D-glucosamine + 24 H+ + 24 UDP  (cytosol)
   Genes: g.32468.CDS.982

48. isotetradecanoyl-lipoteichoic acid synthesis (n=24), linked, unsubstituted (TECA1SI14), EC 2.7.8.12
   24 CDPglycerol + Diglucosyl-1,2 diisotetradecanoylglycerol ⇌ 24 CMP + 24 H+ + Isotetradecanoyllipoteichoic acid (n=24), linked, unsubstituted  (cytosol)
   Genes: g.32468.CDS.549

49. isotetradecanoyl-lipoteichoic acid synthesis (n=24), linked, N-acetylglucosamine substituted (TECA5SI14), EC 2.7.8.-
   Isotetradecanoyllipoteichoic acid (n=24), linked, unsubstituted + 24 UDP-N-acetyl-alpha-D-glucosamine(2-) ⇌ 24 H+ + Isotetradecanoyllipoteichoic acid (n=24), linked, N-acetyl-D-glucosamine + 24 UDP  (cytosol)
   Genes: g.32468.CDS.982

50. isopentadecanoyl-lipoteichoic acid synthesis (n=24), linked, unsubstituted (TECA1SI15), EC 2.7.8.12
   24 CDPglycerol + Diglucosyl-1,2 diisopentadecanoylglycerol ⇌ 24 CMP + 24 H+ + Isopentadecanoyllipoteichoic acid (n=24), linked, unsubstituted  (cytosol)
   Genes: g.32468.CDS.549

51. isopentadecanoyl-lipoteichoic acid synthesis (n=24), linked, N-acetylglucosamine substituted (TECA5SI15), EC 2.7.8.-
   Isopentadecanoyllipoteichoic acid (n=24), linked, unsubstituted + 24 UDP-N-acetyl-alpha-D-glucosamine(2-) ⇌ 24 H+ + Isopentadecanoyllipoteichoic acid (n=24), linked, N-acetyl-D-glucosamine + 24 UDP  (cytosol)
   Genes: g.32468.CDS.982

52. isohexadecanoyl-lipoteichoic acid synthesis (n=24), linked, unsubstituted (TECA1SI16), EC 2.7.8.12
   24 CDPglycerol + Diglucosyl-1,2 diisohexadecanoylglycerol ⇌ 24 CMP + 24 H+ + Isohexadecanoyllipoteichoic acid (n=24), linked, unsubstituted  (cytosol)
   Genes: g.32468.CDS.549

53. isohexadecanoyl-lipoteichoic acid synthesis (n=24), linked, N-acetylglucosamine substituted (TECA5SI16), EC 2.7.8.-
   Isohexadecanoyllipoteichoic acid (n=24), linked, unsubstituted + 24 UDP-N-acetyl-alpha-D-glucosamine(2-) ⇌ 24 H+ + Isohexadecanoyllipoteichoic acid (n=24), linked, N-acetyl-D-glucosamine + 24 UDP  (cytosol)
   Genes: g.32468.CDS.982

54. UDP-N-acetylenolpyruvoylglucosamine reductase (UAPGR), EC 1.1.1.158
   H+ + NADPH + UDP-N-acetyl-3-O-(1-carboxyvinyl)-D-glucosamine → NADP+ + UDP-N-acetylmuramate  (cytosol)
   Genes: g.32468.CDS.4277 or g.32468.CDS.4064

55. UDP-N-acetylmuramoyl-L-alanine synthetase (UAMAS), EC 6.3.2.8
   L-alanine + ATP + UDP-N-acetylmuramate → ADP + H+ + phosphate + UDP-N-acetylmuramoyl-L-alanine  (cytosol)
   Genes: g.32468.CDS.3096

56. UDP-N-acetylmuramoyl-L-alanyl-D-glutamate synthetase (UAMAGS), EC 6.3.2.9
   ATP + D-Glutamate + UDP-N-acetylmuramoyl-L-alanine → ADP + H+ + phosphate + UDP-N-acetylmuramoyl-L-alanyl-D-glutamate  (cytosol)
   Genes: g.32468.CDS.4674

57. UDP-N-acetylmuramoyl-L-alanyl-D-glutamyl-meso-2,6-diaminopimelate synthetase (UAAGDS), EC 6.3.2.13
   meso-2,6-Diaminoheptanedioate + ATP + UDP-N-acetylmuramoyl-L-alanyl-D-glutamate → ADP + H+ + phosphate + UDP-N-acetylmuramoyl-L-alanyl-D-gamma-glutamyl-meso-2,6-diaminopimelate  (cytosol)
   Genes: g.32468.CDS.4615 or g.32468.CDS.3730

58. UDP-N-acetylmuramoyl-L-alanyl-D-glutamyl-meso-2,6-diaminopimeloyl-D-alanyl-D-alanine synthetase (UGMDDS), EC 6.3.2.15
   D-Alanyl-D-alanine + ATP + UDP-N-acetylmuramoyl-L-alanyl-D-gamma-glutamyl-meso-2,6-diaminopimelate → ADP + H+ + phosphate + UDP-N-acetylmuramoyl-L-alanyl-D-glutamyl-meso-2,6-diaminopimeloyl-D-alanyl-D-alanine  (cytosol)
   Genes: g.32468.CDS.4487 or g.32468.CDS.2322

59. Undecaprenyl diphosphate synthase (UDCPDPS), EC 2.5.1.31
   Farnesyl diphosphate + 8 Isopentenyl diphosphate → 8 Diphosphate + Undecaprenyl diphosphate  (cytosol)

Genes: g.32468.CDS.982, g.32468.CDS.4712, g.32468.CDS.549, g.32468.CDS.3286, 999413.4.1165_5_4.peg, g.32468.CDS.3223, g.32468.CDS.3862, g.32468.CDS.3492, g.32468.CDS.4754, g.32468.CDS.3768, g.32468.CDS.1251, g.32468.CDS.3984, 999413.4.3907_3.peg, g.32468.CDS.4189, g.32468.CDS.3039, g.32468.CDS.160, g.32468.CDS.303, g.32468.CDS.4615, g.32468.CDS.3730, g.32468.CDS.4790, g.32468.CDS.4674, g.32468.CDS.3096, g.32468.CDS.4277, g.32468.CDS.4064, g.32468.CDS.4630, g.32468.CDS.4487, g.32468.CDS.2322